Phosphotransferase system (PTS) - Escherichia coli APEC O78 (APEC)
KEGG pathway ecoa02060
Organism: Escherichia coli APEC O78 (APEC) (Prokaryotes > Bacteria > Enterobacteria > Escherichia)
The steps and any description are KEGG's general ones. This genome's genes are matched to them by orthology.
Class: Environmental Information Processing > Membrane transport

Interactions and regulation (reference wiring, genes placed by orthology)
APECO78_15815 [ptsI] activates APECO78_15810 [ptsH] by phosphorylation.
APECO78_15810 [ptsH] activates the complex of APECO78_15820 [crr] + APECO78_09465 [ptsG], APECO78_06935 [nagE], the complex of APECO78_11915 [malX] + APECO78_15820 [crr], APECO78_22480 [bglF], the complex of APECO78_17140 [ascF] + APECO78_15820 [crr], the complex of APECO78_02170 [treB] + APECO78_15820 [crr], the complex of murP + APECO78_15820 [crr], the complex of APECO78_11430 [celB]/APECO78_12515 [celB] + APECO78_11435 [celA]/APECO78_12520 [celA] + APECO78_11425 [celC]/APECO78_12510 [celC], cmtB/APECO78_18400 [mtlA]/APECO78_21825 [mtlA], APECO78_07180 [mngA], the complex of APECO78_12895 [manZ] + APECO78_12890 [manY] + APECO78_12885 [manX], the complex of APECO78_00865 [sorM] + APECO78_00870 [sorA] + APECO78_00875 [sorB] + APECO78_00880 [sorF], the complex of APECO78_19500 [agaV] + APECO78_19510 [agaE] + APECO78_19505 [agaW] + APECO78_19515 [agaF], the complex of APECO78_19535 [agaB] + APECO78_19515 [agaF] + APECO78_19545 [agaD] + APECO78_19540 [agaC], the complex of srlE + APECO78_17085 [srlB] + APECO78_17075 [srlA], the complex of APECO78_02635 [gatB]/APECO78_14175 [gatB] + APECO78_02630 [gatC]/APECO78_14170 [gatC] + APECO78_02620 [gatA]/APECO78_14180 [gatA] and the complex of APECO78_01895 [ulaA] + APECO78_01905 [ulaC] + APECO78_01900 [ulaB] by phosphorylation.
The complex of APECO78_15820 [crr] + APECO78_09465 [ptsG] is linked to D-Glucose 6-phosphate (relation type not given).
The complex of APECO78_12895 [manZ] + APECO78_12890 [manY] + APECO78_12885 [manX] is linked to D-Mannose 6-phosphate (relation type not given).
APECO78_06935 [nagE] is linked to N-Acetyl-D-glucosamine 6-phosphate (relation type not given).
The complex of APECO78_11915 [malX] + APECO78_15820 [crr] is linked to Maltose 6'-phosphate/D-Glucose 6-phosphate (relation type not given).
The complex of APECO78_00865 [sorM] + APECO78_00870 [sorA] + APECO78_00875 [sorB] + APECO78_00880 [sorF] is linked to Sorbose 1-phosphate (relation type not given).
APECO78_22480 [bglF] is linked to Arbutin 6-phosphate/Salicin 6-phosphate (relation type not given).
The complex of APECO78_17140 [ascF] + APECO78_15820 [crr] is linked to Arbutin 6-phosphate/Salicin 6-phosphate/6-Phospho-beta-D-glucosyl-(1,4)-D-glucose (relation type not given).
The complex of APECO78_19535 [agaB] + APECO78_19515 [agaF] + APECO78_19545 [agaD] + APECO78_19540 [agaC] is linked to D-Galactosamine 6-phosphate (relation type not given).
The complex of APECO78_19500 [agaV] + APECO78_19510 [agaE] + APECO78_19505 [agaW] + APECO78_19515 [agaF] is linked to N-Acetyl-D-galactosamine 6-phosphate (relation type not given).
The complex of murP + APECO78_15820 [crr] is linked to N-Acetylmuramic acid 6-phosphate (relation type not given).
The complex of APECO78_02170 [treB] + APECO78_15820 [crr] is linked to alpha,alpha'-Trehalose 6-phosphate (relation type not given).
The complex of APECO78_02635 [gatB]/APECO78_14175 [gatB] + APECO78_02630 [gatC]/APECO78_14170 [gatC] + APECO78_02620 [gatA]/APECO78_14180 [gatA] is linked to Galactitol 1-phosphate (relation type not given).
The complex of srlE + APECO78_17085 [srlB] + APECO78_17075 [srlA] is linked to Sorbitol 6-phosphate (relation type not given).
APECO78_07180 [mngA] is linked to 2-O-(6-Phospho-alpha-mannosyl)-D-glycerate (relation type not given).
cmtB/APECO78_18400 [mtlA]/APECO78_21825 [mtlA] is linked to D-Mannitol 1-phosphate (relation type not given).
The complex of APECO78_01895 [ulaA] + APECO78_01905 [ulaC] + APECO78_01900 [ulaB] is linked to L-Ascorbate 6-phosphate (relation type not given).
The complex of APECO78_11430 [celB]/APECO78_12515 [celB] + APECO78_11435 [celA]/APECO78_12520 [celA] + APECO78_11425 [celC]/APECO78_12510 [celC] is linked to N,N'-Diacetylchitobiose 6'-phosphate/6-Phospho-beta-D-glucosyl-(1,4)-D-glucose (relation type not given).
APECO78_15815 [ptsI] activates APECO78_14565 [fruB]/APECO78_15810 [ptsH] by phosphorylation.
APECO78_14565 [fruB]/APECO78_15810 [ptsH] activates APECO78_14555 [fruA] by phosphorylation.
D-Glucose is linked to the complex of APECO78_15820 [crr] + APECO78_09465 [ptsG] (relation type not given).
D-Mannose is linked to the complex of APECO78_12895 [manZ] + APECO78_12890 [manY] + APECO78_12885 [manX] (relation type not given).
APECO78_14560 [fruK] is linked to beta-D-Fructose 1,6-bisphosphate (relation type not given).
N-Acetyl-D-glucosamine is linked to APECO78_06935 [nagE] (relation type not given).
Maltose/D-Glucose is linked to the complex of APECO78_11915 [malX] + APECO78_15820 [crr] (relation type not given).
Sorbose is linked to the complex of APECO78_00865 [sorM] + APECO78_00870 [sorA] + APECO78_00875 [sorB] + APECO78_00880 [sorF] (relation type not given).
APECO78_17750 [ptsP] activates APECO78_19870 [ptsO] by phosphorylation.
APECO78_19870 [ptsO] activates APECO78_19860 [ptsN] by phosphorylation.
Arbutin/Salicin is linked to APECO78_22480 [bglF] (relation type not given).
Arbutin/Salicin/Cellobiose is linked to the complex of APECO78_17140 [ascF] + APECO78_15820 [crr] (relation type not given).
N-Acetyl-D-galactosamine is linked to the complex of APECO78_19500 [agaV] + APECO78_19510 [agaE] + APECO78_19505 [agaW] + APECO78_19515 [agaF] (relation type not given).
D-Galactosamine is linked to the complex of APECO78_19535 [agaB] + APECO78_19515 [agaF] + APECO78_19545 [agaD] + APECO78_19540 [agaC] (relation type not given).
Nitrogen is linked to APECO78_19860 [ptsN] (relation type not given).
alpha,alpha-Trehalose is linked to the complex of APECO78_02170 [treB] + APECO78_15820 [crr] (relation type not given).
N-Acetylmuramate is linked to the complex of murP + APECO78_15820 [crr] (relation type not given).
D-Sorbitol is linked to the complex of srlE + APECO78_17085 [srlB] + APECO78_17075 [srlA] (relation type not given).
Galactitol is linked to the complex of APECO78_02635 [gatB]/APECO78_14175 [gatB] + APECO78_02630 [gatC]/APECO78_14170 [gatC] + APECO78_02620 [gatA]/APECO78_14180 [gatA] (relation type not given).
Mannitol is linked to cmtB/APECO78_18400 [mtlA]/APECO78_21825 [mtlA] (relation type not given).
2-O-(alpha-D-Mannosyl)-D-glycerate is linked to APECO78_07180 [mngA] (relation type not given).
Ascorbate is linked to the complex of APECO78_01895 [ulaA] + APECO78_01905 [ulaC] + APECO78_01900 [ulaB] (relation type not given).
Cellobiose/Chitobiose is linked to the complex of APECO78_11430 [celB]/APECO78_12515 [celB] + APECO78_11435 [celA]/APECO78_12520 [celA] + APECO78_11425 [celC]/APECO78_12510 [celC] (relation type not given).

Genes
APECO78_15815: phosphoenolpyruvate-protein phosphotransferase [K08483; EC 2.7.3.9]
APECO78_15810: phosphocarrier protein ptsH [K02784]
APECO78_15820: PTS system glucose-specific transporter [K02777; EC 2.7.1.-]
APECO78_09465: PTS system glucose-specific transporter subunit IIBC [K02779; EC 2.7.1.199]
APECO78_06935: PTS system N-acetyl glucosamine specific transporter subunits IIABC [K02804; EC 2.7.1.193]
APECO78_11915: bifunctional PTS system maltose and glucose-specific transporter subunits IICB [K02791; EC 2.7.1.199, 2.7.1.208]
APECO78_22480: PTS system beta-glucoside-specific transporter subunits IIABC [K02757; EC 2.7.1.-]
APECO78_17140: PTS system cellobiose/arbutin/salicin-specific transporter subunits IIBC [K02753; EC 2.7.1.-]
APECO78_22275: PTS system alpha-glucoside-specific transporter subunit IICB [K02750; EC 2.7.1.208, 2.7.1.-]
APECO78_02170: PTS system trehalose(maltose)-specific transporter subunits IIBC [K02819; EC 2.7.1.201]
murP (APECO78_15875): PTS system N-acetylmuramic acid transporter subunits IIBC [K11192; EC 2.7.1.192]
cmtB (APECO78_18405): PTS system mannitol-specific transporter subunit IIA [K02798; EC 2.7.1.197]
APECO78_18400: mannitol-specific PTS system enzyme II component [K02800; EC 2.7.1.197]
APECO78_21825: PTS system mannitol-specific transporter subunit IICBA [K02800; EC 2.7.1.197]
APECO78_07180: PTS system 2-O-a-mannosyl-D-glycerate specific transporter subunit IIABC [K11200; EC 2.7.1.195]
APECO78_11425: PTS system cellobiose-specific transporter subunit IIA [K02759; EC 2.7.1.196, 2.7.1.205]
APECO78_12510: N,N-diacetylchitobiose-specific phosphotransferase enzyme IIA component [K02759; EC 2.7.1.196, 2.7.1.205]
APECO78_11435: PTS system cellobiose-specific transporter subunit IIB [K02760; EC 2.7.1.196, 2.7.1.205]
APECO78_12520: PTS system N,N'-diacetylchitobiose-specific transporter subunit IIB [K02760; EC 2.7.1.196, 2.7.1.205]
APECO78_11430: PTS system cellobiose-specific transporter subunit IIC [K02761]
APECO78_12515: PTS system N,N'-diacetylchitobiose-specific transporter subunit IIC [K02761]
APECO78_12885: PTS system mannose-specific transporter subunit IIAB [K02794; EC 2.7.1.191]
APECO78_12890: PTS system mannose-specific transporter subunit IIC [K02795]
APECO78_12895: PTS system mannose-specific transporter subunit IID [K02796]
APECO78_00880: sorbose-permease PTS system IIA component [K02812; EC 2.7.1.206]
APECO78_00875: sorbose-specific PTS system EIIB component [K02813; EC 2.7.1.206]
APECO78_00870: PTS system mannose-specific transporter subunit IIC [K02814]
APECO78_00865: sorbose permease IID component [K02815]
APECO78_19515: PTS system transporter subunit IIA [K02744; EC 2.7.1.-]
APECO78_19500: N-acetylgalactosamine-specific PTS system [K02745; EC 2.7.1.-]
APECO78_19505: PTS system N-acetylgalactosamine-specific transporter subunit IIC [K02746]
APECO78_19510: PTS system N-acetylgalactosamine-specific transporter subunit IID [K02747]
APECO78_19535: PTS system N-acetylgalactosamine-specific transporter subunit IIB [K10984; EC 2.7.1.-]
APECO78_19540: PTS system N-acetylgalactosamine-specific transporter subunit IIC [K10985]
APECO78_19545: N-acetylgalactosamine-specific PTS system [K10986]
APECO78_17085: PTS system glucitol/sorbitol-specific transporter subunit IIA [K02781; EC 2.7.1.198]
srlE (APECO78_17080): PTS system glucitol/sorbitol-specific transporter subunit IIB [K02782; EC 2.7.1.198]
APECO78_17075: glucitol/sorbitol permease IIC component [K02783]
APECO78_02620: PTS system IIA component [K02773; EC 2.7.1.200]
APECO78_14180: PTS system galactitol-specific transporter subunit IIA [K02773; EC 2.7.1.200]
APECO78_02635: PTS system IIB component [K02774; EC 2.7.1.200]
APECO78_14175: PTS system galactitol-specific transporter subunit IIB [K02774; EC 2.7.1.200]
APECO78_02630: PTS system IIC component [K02775]
APECO78_14170: PTS system galactitol-specific enzyme IIC [K02775]
APECO78_01905: PTS system L-ascorbate-specific transporter subunit IIA [K02821; EC 2.7.1.194]
APECO78_01900: PTS system L-ascorbate-specific transporter subunit IIB [K02822; EC 2.7.1.194]
APECO78_01895: PTS system ascorbate-specific transporter subunit IIC [K03475]
APECO78_14565: bifunctional PTS system fructose-specific transporter subunit IIA/HPr protein [K11183; EC 2.7.1.202]
APECO78_14555: PTS system fructose-specific transporter subunit IIBC [K02770; EC 2.7.1.202]
APECO78_14560: 1-phosphofructokinase [K00882; EC 2.7.1.56]
APECO78_17750: phosphoenolpyruvate-protein phosphotransferase [K08484; EC 2.7.3.9]
APECO78_19870: PTS system phosphohistidinoprotein-hexose phosphotransferase Npr [K08485]
APECO78_19860: PTS system sugar transporter subunit IIA [K02806; EC 2.7.1.-]
